EMBL GEMs Mycoplasma californicum ST 6: Transport, Outer Membrane
Organism: Mycoplasma californicum ST 6
4 reactions.
The model file names no subsystems; reactions are grouped by the subsystem or pathway that their identifiers have in BiGG, VMH, KEGG or MetaCyc, so a group may be only a fragment of its pathway.

reaction | equation | compartment | EC | gene rule | PMID
DDCAtexi: Fatty acid (dodecanoate) transport via facilitated irreversible diffusion (extracellular to periplasm) | Dodecanoate (n-C12:0) [extracellular space] -> Dodecanoate (n-C12:0) [periplasm] | several | - | - | -
FEENTERtonex: Fe-enterobactin transport via ton system (extracellular) | Fe-enterobactin [extracellular space] + H+ [periplasm] -> H+ [cytosol] + Fe-enterobactin [periplasm] | several | - | - | -
GUAtex: Guanine transport via diffusion (extracellular to periplasm) | Guanine [extracellular space] <-> Guanine [periplasm] | several | - | - | -
URItex: Uridine transport via diffusion (extracellular to periplasm) | Uridine [extracellular space] <-> Uridine [periplasm] | several | - | - | -